Lactobacillus reuteri I5007 (Tjmoutinho/Lactobacillus): Glutathione metabolism
Organism: Limosilactobacillus reuteri I5007
4 reactions and 8 genes.
The model file names no subsystems; reactions are grouped by the subsystem or pathway that their identifiers have in BiGG, VMH, KEGG or MetaCyc, so a group may be only a fragment of its pathway.

- H2O + Cys-Gly <-> Glycine + L-Cysteine in the cytosol. L-cysteinylglycine dipeptidase (EC 3.4.11.1, 3.4.11.2, 3.4.11.23), encoded by 1340495_._3_._peg_._594 or 1340495_._3_._peg_._783.
- ATP + Glycine + gamma-Glutamylcysteine -> ADP + Phosphate + GSH + H+ in the cytosol. gamma-L-Glutamyl-L-cysteine:glycine ligase (ADP-forming) (EC 6.3.2.3), encoded by 1340495_._3_._peg_._1913.
- 2 GSH + H2S2O3 <-> H+ + Sulfite + Oxidized glutathione + H2S in the cytosol. Thiosulfate:thiol sulfurtransferase (EC 2.8.1.3), encoded by 1340495_._3_._peg_._1309 or 1340495_._3_._peg_._1914.
- ATP + L-Glutamate + L-Cysteine -> ADP + Phosphate + H+ + gamma-Glutamylcysteine in the cytosol. L-Glutamate:L-cysteine gamma-ligase (ADP-forming) (EC 6.3.2.2), encoded by (1340495_._3_._peg_._584 or 1340495_._3_._peg_._70 or 1340495_._3_._peg_._71) or 1340495_._3_._peg_._1913.